One subsystem of output_orthofinder_from_ec042 (PaulineGHG/aucomana), a genome-scale metabolic model of an organism or community that the file does not name: 31 reactions and 11 genes.

1. fatty oxidation complex subunit alpha [includes: enoyl-CoA hydratase; delta(3)-cis-delta(2)-trans-enoyl-CoA isomerase; 3-hydroxyacyl-CoA dehydrogenase; 3 hydroxybutyryl-CoA epimerase]
   (S)-3-hydroxybutanoyl-CoA + NAD+ ⇌ acetoacetyl-CoA + NADH + H+  (cytosol)
   Genes: (EcHS_A2492) or (EcHS_A4069)

2. acetyl-CoA acetyltransferase
   2 acetyl-CoA ⇌ coenzyme A + acetoacetyl-CoA  (cytosol)
   Genes: (EcHS_A4068) or (EcHS_A2365) or (EcHS_A2493)

3. (S)-3-hydroxybutanoyl-CoA dehydrogenase
   (S)-3-hydroxybutanoyl-CoA ⇌ H2O + crotonyl-CoA  (cytosol)
   Genes: EcHS_A2492

4. fatty oxidation complex subunit alpha [includes: enoyl-CoA hydratase; delta(3)-cis-delta(2)-trans-enoyl-CoA isomerase; 3-hydroxyacyl-CoA dehydrogenase; 3 hydroxybutyryl-CoA epimerase]
   (2E)-hexenoyl-CoA + H2O → (S)-3-hydroxyhexanoyl-CoA  (cytosol)
   Genes: (EcHS_A2492) or (EcHS_A4069)

5. fatty oxidation complex subunit alpha [includes: enoyl-CoA hydratase; delta(3)-cis-delta(2)-trans-enoyl-CoA isomerase; 3-hydroxyacyl-CoA dehydrogenase; 3 hydroxybutyryl-CoA epimerase]
   (S)-3-hydroxyhexanoyl-CoA + NAD+ ⇌ 3-oxohexanoyl-CoA + NADH + H+  (cytosol)
   Genes: (EcHS_A2492) or (EcHS_A4069)

6. acetyl-CoA acetyltransferase
   butanoyl-CoA + acetyl-CoA ⇌ 3-oxohexanoyl-CoA + coenzyme A  (cytosol)
   Genes: (EcHS_A4068) or (EcHS_A2365) or (EcHS_A2493)

7. fatty oxidation complex subunit alpha [includes: enoyl-CoA hydratase; delta(3)-cis-delta(2)-trans-enoyl-CoA isomerase; 3-hydroxyacyl-CoA dehydrogenase; 3 hydroxybutyryl-CoA epimerase]
   (2E)-dec-2-enoyl-CoA + H2O → (S)-3-hydroxydecanoyl-CoA  (cytosol)
   Genes: (EcHS_A2492) or (EcHS_A4069)

8. fatty oxidation complex subunit alpha [includes: enoyl-CoA hydratase; delta(3)-cis-delta(2)-trans-enoyl-CoA isomerase; 3-hydroxyacyl-CoA dehydrogenase; 3 hydroxybutyryl-CoA epimerase]
   (S)-3-hydroxydecanoyl-CoA + NAD+ → 3-oxodecanoyl-CoA + NADH + H+  (cytosol)
   Genes: (EcHS_A2492) or (EcHS_A4069)

9. 3-ketoacyl-CoA thiolase (fatty oxidation complex beta subunit)
   3-oxodecanoyl-CoA + coenzyme A → octanoyl-CoA + acetyl-CoA  (cytosol)
   Genes: (EcHS_A4068) or (EcHS_A2493)

10. fatty oxidation complex subunit alpha [includes: enoyl-CoA hydratase; delta(3)-cis-delta(2)-trans-enoyl-CoA isomerase; 3-hydroxyacyl-CoA dehydrogenase; 3 hydroxybutyryl-CoA epimerase]
   (2E)-oct-2-enoyl-CoA + H2O → (S)-3-hydroxyoctanoyl-CoA  (cytosol)
   Genes: (EcHS_A2492) or (EcHS_A4069)

11. fatty oxidation complex subunit alpha [includes: enoyl-CoA hydratase; delta(3)-cis-delta(2)-trans-enoyl-CoA isomerase; 3-hydroxyacyl-CoA dehydrogenase; 3 hydroxybutyryl-CoA epimerase]
   (S)-3-hydroxyoctanoyl-CoA + NAD+ → 3-oxooctanoyl-CoA + NADH + H+  (cytosol)
   Genes: (EcHS_A2492) or (EcHS_A4069)

12. hexanoyl-CoA C-acyltransferase
   coenzyme A + 3-oxooctanoyl-CoA → hexanoyl-CoA + acetyl-CoA  (cytosol)
   Genes: (EcHS_A4068) or (EcHS_A2493)

13. putative acyl-CoA synthetase
   oleate + coenzyme A + ATP → oleoyl-CoA + AMP + diphosphate  (cytosol)
   Genes: (EcHS_A1893) or (EcHS_A2741)

14. probable acyl CoA dehydrogenase
   oleoyl-CoA + an oxidized electron-transfer flavoprotein + H+ → (2E,9Z)-octadecenoyl-CoA + a reduced electron-transfer flavoprotein  (cytosol)
   Genes: (EcHS_A4431) or (EcHS_A1777) or (EcHS_A0249)

15. fatty oxidation complex subunit alpha [includes: enoyl-CoA hydratase; delta(3)-cis-delta(2)-trans-enoyl-CoA isomerase; 3-hydroxyacyl-CoA dehydrogenase; 3 hydroxybutyryl-CoA epimerase]
   (2E,9Z)-octadecenoyl-CoA + H2O → (S)-3-hydroxy-(9Z)-octadecenoyl-CoA  (cytosol)
   Genes: (EcHS_A2492) or (EcHS_A4069)

16. fatty oxidation complex subunit alpha [includes: enoyl-CoA hydratase; delta(3)-cis-delta(2)-trans-enoyl-CoA isomerase; 3-hydroxyacyl-CoA dehydrogenase; 3 hydroxybutyryl-CoA epimerase]
   NAD+ + (S)-3-hydroxy-(9Z)-octadecenoyl-CoA → NADH + H+ + 3-oxo-(9Z)-octadecenoyl-CoA  (cytosol)
   Genes: (EcHS_A2492) or (EcHS_A4069)

17. 3-ketoacyl-CoA thiolase (fatty oxidation complex beta subunit)
   3-oxo-(9Z)-octadecenoyl-CoA + coenzyme A → (7Z)-hexadecenoyl-CoA + acetyl-CoA  (cytosol)
   Genes: (EcHS_A4068) or (EcHS_A2493)

18. probable acyl CoA dehydrogenase
   (7Z)-hexadecenoyl-CoA + an oxidized electron-transfer flavoprotein + H+ → (2E,7Z)-hexadecenoyl-CoA + a reduced electron-transfer flavoprotein  (cytosol)
   Genes: (EcHS_A4431) or (EcHS_A1777) or (EcHS_A0249)

19. fatty oxidation complex subunit alpha [includes: enoyl-CoA hydratase; delta(3)-cis-delta(2)-trans-enoyl-CoA isomerase; 3-hydroxyacyl-CoA dehydrogenase; 3 hydroxybutyryl-CoA epimerase]
   (2E,7Z)-hexadecenoyl-CoA + H2O → (S)-3-hydroxy-(7Z)-hexadecenoyl-CoA  (cytosol)
   Genes: (EcHS_A2492) or (EcHS_A4069)

20. fatty oxidation complex subunit alpha [includes: enoyl-CoA hydratase; delta(3)-cis-delta(2)-trans-enoyl-CoA isomerase; 3-hydroxyacyl-CoA dehydrogenase; 3 hydroxybutyryl-CoA epimerase]
   (S)-3-hydroxy-(7Z)-hexadecenoyl-CoA + NAD+ → 3-oxo-(7Z)-hexadecenoyl-CoA + NADH + H+  (cytosol)
   Genes: (EcHS_A2492) or (EcHS_A4069)

21. 3-ketoacyl-CoA thiolase (fatty oxidation complex beta subunit)
   3-oxo-(7Z)-hexadecenoyl-CoA + coenzyme A → (5Z)-tetradecenoyl-CoA + acetyl-CoA  (cytosol)
   Genes: (EcHS_A4068) or (EcHS_A2493)

22. probable acyl CoA dehydrogenase
   (5Z)-tetradecenoyl-CoA + an oxidized electron-transfer flavoprotein + H+ → (2E,5Z)-tetradecenoyl-CoA + a reduced electron-transfer flavoprotein  (cytosol)
   Genes: (EcHS_A4431) or (EcHS_A1777) or (EcHS_A0249)

23. fatty oxidation complex subunit alpha [includes: enoyl-CoA hydratase; delta(3)-cis-delta(2)-trans-enoyl-CoA isomerase; 3-hydroxyacyl-CoA dehydrogenase; 3 hydroxybutyryl-CoA epimerase]
   (2E,5Z)-tetradecenoyl-CoA ⇌ (3E,5Z)-tetradeca-3,5-dienoyl-CoA  (cytosol)
   Genes: EcHS_A4069

24. acyl-CoA thioesterase II
   (3E,5Z)-tetradeca-3,5-dienoyl-CoA + H2O → H+ + (3E,5Z)-tetradecadienoate + coenzyme A  (cytosol)
   Genes: EcHS_A0529

25. fatty oxidation complex subunit alpha [includes: enoyl-CoA hydratase; delta(3)-cis-delta(2)-trans-enoyl-CoA isomerase; 3-hydroxyacyl-CoA dehydrogenase; 3 hydroxybutyryl-CoA epimerase]
   (2E,5Z)-tetradecenoyl-CoA + H2O → (S)-3-hydroxy-(5Z)-tetradecenoyl-CoA  (cytosol)
   Genes: (EcHS_A2492) or (EcHS_A4069)

26. fatty oxidation complex subunit alpha [includes: enoyl-CoA hydratase; delta(3)-cis-delta(2)-trans-enoyl-CoA isomerase; 3-hydroxyacyl-CoA dehydrogenase; 3 hydroxybutyryl-CoA epimerase]
   (S)-3-hydroxy-(5Z)-tetradecenoyl-CoA + NAD+ → 3-oxo-(5Z)-tetradecenoyl-CoA + NADH + H+  (cytosol)
   Genes: (EcHS_A2492) or (EcHS_A4069)

27. 3-ketoacyl-CoA thiolase (fatty oxidation complex beta subunit)
   3-oxo-(5Z)-tetradecenoyl-CoA + coenzyme A → (3Z)-dodec-3-enoyl-CoA + acetyl-CoA  (cytosol)
   Genes: (EcHS_A4068) or (EcHS_A2493)

28. fatty oxidation complex subunit alpha [includes: enoyl-CoA hydratase; delta(3)-cis-delta(2)-trans-enoyl-CoA isomerase; 3-hydroxyacyl-CoA dehydrogenase; 3 hydroxybutyryl-CoA epimerase]
   (3Z)-dodec-3-enoyl-CoA ⇌ (2E)-dodec-2-enoyl-CoA  (cytosol)
   Genes: (EcHS_A2492) or (EcHS_A4069)

29. fatty oxidation complex subunit alpha [includes: enoyl-CoA hydratase; delta(3)-cis-delta(2)-trans-enoyl-CoA isomerase; 3-hydroxyacyl-CoA dehydrogenase; 3 hydroxybutyryl-CoA epimerase]
   (2E)-dodec-2-enoyl-CoA + H2O → (S)-3-hydroxydodecanoyl-CoA  (cytosol)
   Genes: (EcHS_A2492) or (EcHS_A4069)

30. fatty oxidation complex subunit alpha [includes: enoyl-CoA hydratase; delta(3)-cis-delta(2)-trans-enoyl-CoA isomerase; 3-hydroxyacyl-CoA dehydrogenase; 3 hydroxybutyryl-CoA epimerase]
   (S)-3-hydroxydodecanoyl-CoA + NAD+ → 3-oxododecanoyl-CoA + NADH + H+  (cytosol)
   Genes: (EcHS_A2492) or (EcHS_A4069)

31. decanoyl-CoA C-acyltransferase
   3-oxododecanoyl-CoA + coenzyme A → decanoyl-CoA + acetyl-CoA  (cytosol)
   Genes: (EcHS_A4068) or (EcHS_A2493)

Subsystem: oleate beta-oxidation